Pool reactions in Homo sapiens (part 1 of 3)
Subsystem of ecModel_batch (SysBioChalmers/EnzymeConstrained_humanModels), a genome-scale metabolic model of Homo sapiens. It holds 67 reactions and 19 genes.

reaction | equation | compartment | EC | gene rule | PMID
HMR_0011 | 0.5 fatty acid-chylomicron pool + 0.5 fatty acid-VLDL pool => fatty acid-uptake pool | extracellular | - | - | -
HMR_0012 | fatty acid-uptake pool => 0.0001 (10Z)-heptadecenoic acid + 0.0001 (11Z,14Z)-eicosadienoic acid + 0.0001 (11Z,14Z,17Z)-eicosatrienoic acid + 0.0001 (13Z)-eicosenoic acid + 0.0001 (13Z)-octadecenoic acid + 0.0001 (13Z,16Z)-docosadienoic acid + 0.0001 (4Z,7Z,10Z,13Z,16Z)-DPA + 0.0001 (6Z,9Z)-octadecadienoic acid + 0.0001 (6Z,9Z,12Z,15Z,18Z)-TPA + 0.0001 (6Z,9Z,12Z,15Z,18Z,21Z)-THA + 0.0001 (7Z)-octadecenoic acid + 0.0001 (7Z)-tetradecenoic acid + 0.0001 (9E)-tetradecenoic acid + 0.0001 (9Z,12Z,15Z,18Z)-TTA + 0.0001 (9Z,12Z,15Z,18Z,21Z)-TPA + 0.0001 10,13,16,19-docosatetraenoic acid + 0.0001 10,13,16-docosatriynoic acid + 0.0001 12,15,18,21-tetracosatetraenoic acid + 0.0001 13,16,19-docosatrienoic acid + 0.0001 7-palmitoleic acid + 0.0001 8,11-eicosadienoic acid + 0.0001 9-eicosenoic acid + 0.0001 9-heptadecylenic acid + 0.0001 adrenic acid + 0.0082 arachidonate + 0.0001 behenic acid + 0.0001 cerotic acid + 0.0001 cis-cetoleic acid + 0.0001 cis-erucic acid + 0.0001 cis-gondoic acid + 0.0001 cis-vaccenic acid + 0.0041 DHA + 0.002 dihomo-gamma-linolenate + 0.0001 DPA + 0.0001 eicosanoate + 0.0001 elaidate + 0.001 EPA + 0.0001 gamma-linolenate + 0.0001 henicosanoic acid + 0.0001 lauric acid + 0.0001 lignocerate + 0.1535 linoleate + 0.0092 linolenate + 0.0001 margaric acid + 0.0001 mead acid + 0.0338 myristic acid + 0.0001 nervonic acid + 0.0001 nonadecylic acid + 0.3837 oleate + 0.0001 omega-3-arachidonic acid + 0.3015 palmitate + 0.0522 palmitolate + 0.0001 pentadecylic acid + 0.0001 physeteric acid + 0.046 stearate + 0.0001 stearidonic acid + 0.0001 tricosanoic acid + 0.0001 tridecylic acid + 0.0001 ximenic acid | extracellular | - | - | -
HMR_0477 | 2 bile-PC pool + PC-LD pool + PE-LD pool => phospholipids extracellular pool | extracellular | - | - | -
HMR_0685 | fatty acid-LD-TG1 pool (liver tissue) => 0.0001 (10Z)-heptadecenoic acid + 0.0001 (11Z,14Z)-eicosadienoic acid + 0.0001 (11Z,14Z,17Z)-eicosatrienoic acid + 0.0001 (13Z)-eicosenoic acid + 0.0001 (13Z)-octadecenoic acid + 0.0001 (13Z,16Z)-docosadienoic acid + 0.0001 (4Z,7Z,10Z,13Z,16Z)-DPA + 0.0001 (6Z,9Z)-octadecadienoic acid + 0.0001 (6Z,9Z,12Z,15Z,18Z)-TPA + 0.0001 (6Z,9Z,12Z,15Z,18Z,21Z)-THA + 0.0001 (7Z)-octadecenoic acid + 0.0001 (7Z)-tetradecenoic acid + 0.0001 (9E)-tetradecenoic acid + 0.0001 (9Z,12Z,15Z,18Z)-TTA + 0.0001 (9Z,12Z,15Z,18Z,21Z)-TPA + 0.0001 10,13,16,19-docosatetraenoic acid + 0.0001 10,13,16-docosatriynoic acid + 0.0001 12,15,18,21-tetracosatetraenoic acid + 0.0001 13,16,19-docosatrienoic acid + 0.0001 7-palmitoleic acid + 0.0001 8,11-eicosadienoic acid + 0.0001 9-eicosenoic acid + 0.0001 9-heptadecylenic acid + 0.0001 adrenic acid + 0.0024 arachidonate + 0.0001 behenic acid + 0.0001 cerotic acid + 0.0001 cis-cetoleic acid + 0.0001 cis-erucic acid + 0.0001 cis-gondoic acid + 0.0208 cis-vaccenic acid + 0.0005 DHA + 0.0013 dihomo-gamma-linolenate + 0.0017 DPA + 0.0001 eicosanoate + 0.0001 elaidate + 0.0013 EPA + 0.0048 gamma-linolenate + 0.0001 henicosanoic acid + 0.0001 lauric acid + 0.0001 lignocerate + 0.0741 linoleate + 0.0037 linolenate + 0.0001 margaric acid + 0.0001 mead acid + 0.0096 myristic acid + 0.0001 nervonic acid + 0.0001 nonadecylic acid + 0.122 oleate + 0.0001 omega-3-arachidonic acid + 0.64 palmitate + 0.0286 palmitolate + 0.0001 pentadecylic acid + 0.0001 physeteric acid + 0.082 stearate + 0.0028 stearidonic acid + 0.0001 tricosanoic acid + 0.0001 tridecylic acid + 0.0001 ximenic acid | cytosol | - | - | -
HMR_0688_REV: (reversible) | 0.0005 (10Z)-heptadecenoic acid + 0.0005 (11Z,14Z)-eicosadienoic acid + 0.0005 (11Z,14Z,17Z)-eicosatrienoic acid + 0.0005 (13Z)-eicosenoic acid + 0.0005 (13Z)-octadecenoic acid + 0.0005 (13Z,16Z)-docosadienoic acid + 0.0039 (4Z,7Z,10Z,13Z,16Z)-DPA + 0.0005 (6Z,9Z)-octadecadienoic acid + 0.0005 (6Z,9Z,12Z,15Z,18Z)-TPA + 0.0005 (6Z,9Z,12Z,15Z,18Z,21Z)-THA + 0.0005 (7Z)-octadecenoic acid + 0.0005 (7Z)-tetradecenoic acid + 0.0005 (9E)-tetradecenoic acid + 0.0005 (9Z,12Z,15Z,18Z)-TTA + 0.0005 (9Z,12Z,15Z,18Z,21Z)-TPA + 0.0005 10,13,16,19-docosatetraenoic acid + 0.0005 10,13,16-docosatriynoic acid + 0.0005 12,15,18,21-tetracosatetraenoic acid + 0.0005 13,16,19-docosatrienoic acid + 0.0005 7-palmitoleic acid + 0.0005 8,11-eicosadienoic acid + 0.0005 9-eicosenoic acid + 0.0005 9-heptadecylenic acid + 0.0011 adrenic acid + 0.0709 arachidonate + 0.0005 behenic acid + 0.0005 cerotic acid + 0.0005 cis-cetoleic acid + 0.0005 cis-erucic acid + 0.0005 cis-gondoic acid + 0.0271 cis-vaccenic acid + 0.0252 DHA + 0.0228 dihomo-gamma-linolenate + 0.0056 DPA + 0.0005 eicosanoate + 0.0005 elaidate + 0.0109 EPA + 0.0036 gamma-linolenate + 0.0005 henicosanoic acid + 0.0005 lauric acid + 0.0005 lignocerate + 0.2479 linoleate + 0.0047 linolenate + 0.0005 margaric acid + 0.0005 mead acid + 0.0054 myristic acid + 0.0005 nervonic acid + 0.0005 nonadecylic acid + 0.1143 oleate + 0.0178 omega-3-arachidonic acid + 0.2781 palmitate + 0.0105 palmitolate + 0.0005 pentadecylic acid + 0.0005 physeteric acid + 0.1271 stearate + 0.0026 stearidonic acid + 0.0005 tricosanoic acid + 0.0005 tridecylic acid + 0.0005 ximenic acid => fatty acid-LD-PC pool (liver tissue) | cytosol | - | - | -
HMR_0688 | fatty acid-LD-PC pool (liver tissue) => 0.0005 (10Z)-heptadecenoic acid + 0.0005 (11Z,14Z)-eicosadienoic acid + 0.0005 (11Z,14Z,17Z)-eicosatrienoic acid + 0.0005 (13Z)-eicosenoic acid + 0.0005 (13Z)-octadecenoic acid + 0.0005 (13Z,16Z)-docosadienoic acid + 0.0039 (4Z,7Z,10Z,13Z,16Z)-DPA + 0.0005 (6Z,9Z)-octadecadienoic acid + 0.0005 (6Z,9Z,12Z,15Z,18Z)-TPA + 0.0005 (6Z,9Z,12Z,15Z,18Z,21Z)-THA + 0.0005 (7Z)-octadecenoic acid + 0.0005 (7Z)-tetradecenoic acid + 0.0005 (9E)-tetradecenoic acid + 0.0005 (9Z,12Z,15Z,18Z)-TTA + 0.0005 (9Z,12Z,15Z,18Z,21Z)-TPA + 0.0005 10,13,16,19-docosatetraenoic acid + 0.0005 10,13,16-docosatriynoic acid + 0.0005 12,15,18,21-tetracosatetraenoic acid + 0.0005 13,16,19-docosatrienoic acid + 0.0005 7-palmitoleic acid + 0.0005 8,11-eicosadienoic acid + 0.0005 9-eicosenoic acid + 0.0005 9-heptadecylenic acid + 0.0011 adrenic acid + 0.0709 arachidonate + 0.0005 behenic acid + 0.0005 cerotic acid + 0.0005 cis-cetoleic acid + 0.0005 cis-erucic acid + 0.0005 cis-gondoic acid + 0.0271 cis-vaccenic acid + 0.0252 DHA + 0.0228 dihomo-gamma-linolenate + 0.0056 DPA + 0.0005 eicosanoate + 0.0005 elaidate + 0.0109 EPA + 0.0036 gamma-linolenate + 0.0005 henicosanoic acid + 0.0005 lauric acid + 0.0005 lignocerate + 0.2479 linoleate + 0.0047 linolenate + 0.0005 margaric acid + 0.0005 mead acid + 0.0054 myristic acid + 0.0005 nervonic acid + 0.0005 nonadecylic acid + 0.1143 oleate + 0.0178 omega-3-arachidonic acid + 0.2781 palmitate + 0.0105 palmitolate + 0.0005 pentadecylic acid + 0.0005 physeteric acid + 0.1271 stearate + 0.0026 stearidonic acid + 0.0005 tricosanoic acid + 0.0005 tridecylic acid + 0.0005 ximenic acid | cytosol | - | - | -
HMR_0692_REV: (reversible) | 0.002 (10Z)-heptadecenoic acid + 0.002 (11Z,14Z)-eicosadienoic acid + 0.002 (11Z,14Z,17Z)-eicosatrienoic acid + 0.002 (13Z)-eicosenoic acid + 0.002 (13Z)-octadecenoic acid + 0.002 (13Z,16Z)-docosadienoic acid + 0.002 (4Z,7Z,10Z,13Z,16Z)-DPA + 0.002 (6Z,9Z)-octadecadienoic acid + 0.002 (6Z,9Z,12Z,15Z,18Z)-TPA + 0.002 (6Z,9Z,12Z,15Z,18Z,21Z)-THA + 0.002 (7Z)-octadecenoic acid + 0.002 (7Z)-tetradecenoic acid + 0.002 (9E)-tetradecenoic acid + 0.002 (9Z,12Z,15Z,18Z)-TTA + 0.002 (9Z,12Z,15Z,18Z,21Z)-TPA + 0.002 10,13,16,19-docosatetraenoic acid + 0.002 10,13,16-docosatriynoic acid + 0.002 12,15,18,21-tetracosatetraenoic acid + 0.002 13,16,19-docosatrienoic acid + 0.002 7-palmitoleic acid + 0.002 8,11-eicosadienoic acid + 0.002 9-eicosenoic acid + 0.002 9-heptadecylenic acid + 0.002 adrenic acid + 0.0136 arachidonate + 0.002 behenic acid + 0.002 cerotic acid + 0.002 cis-cetoleic acid + 0.002 cis-erucic acid + 0.002 cis-gondoic acid + 0.0453 cis-vaccenic acid + 0.003 DHA + 0.002 dihomo-gamma-linolenate + 0.002 DPA + 0.002 eicosanoate + 0.002 elaidate + 0.0068 EPA + 0.002 gamma-linolenate + 0.002 henicosanoic acid + 0.002 lauric acid + 0.002 lignocerate + 0.025 linoleate + 0.0075 linolenate + 0.002 margaric acid + 0.002 mead acid + 0.011 myristic acid + 0.002 nervonic acid + 0.002 nonadecylic acid + 0.061 oleate + 0.002 omega-3-arachidonic acid + 0.557 palmitate + 0.0358 palmitolate + 0.002 pentadecylic acid + 0.002 physeteric acid + 0.138 stearate + 0.002 stearidonic acid + 0.002 tricosanoic acid + 0.002 tridecylic acid + 0.002 ximenic acid => fatty acid-LD-SM pool (liver tissue) | cytosol | - | - | -
HMR_0692 | fatty acid-LD-SM pool (liver tissue) => 0.002 (10Z)-heptadecenoic acid + 0.002 (11Z,14Z)-eicosadienoic acid + 0.002 (11Z,14Z,17Z)-eicosatrienoic acid + 0.002 (13Z)-eicosenoic acid + 0.002 (13Z)-octadecenoic acid + 0.002 (13Z,16Z)-docosadienoic acid + 0.002 (4Z,7Z,10Z,13Z,16Z)-DPA + 0.002 (6Z,9Z)-octadecadienoic acid + 0.002 (6Z,9Z,12Z,15Z,18Z)-TPA + 0.002 (6Z,9Z,12Z,15Z,18Z,21Z)-THA + 0.002 (7Z)-octadecenoic acid + 0.002 (7Z)-tetradecenoic acid + 0.002 (9E)-tetradecenoic acid + 0.002 (9Z,12Z,15Z,18Z)-TTA + 0.002 (9Z,12Z,15Z,18Z,21Z)-TPA + 0.002 10,13,16,19-docosatetraenoic acid + 0.002 10,13,16-docosatriynoic acid + 0.002 12,15,18,21-tetracosatetraenoic acid + 0.002 13,16,19-docosatrienoic acid + 0.002 7-palmitoleic acid + 0.002 8,11-eicosadienoic acid + 0.002 9-eicosenoic acid + 0.002 9-heptadecylenic acid + 0.002 adrenic acid + 0.0136 arachidonate + 0.002 behenic acid + 0.002 cerotic acid + 0.002 cis-cetoleic acid + 0.002 cis-erucic acid + 0.002 cis-gondoic acid + 0.0453 cis-vaccenic acid + 0.003 DHA + 0.002 dihomo-gamma-linolenate + 0.002 DPA + 0.002 eicosanoate + 0.002 elaidate + 0.0068 EPA + 0.002 gamma-linolenate + 0.002 henicosanoic acid + 0.002 lauric acid + 0.002 lignocerate + 0.025 linoleate + 0.0075 linolenate + 0.002 margaric acid + 0.002 mead acid + 0.011 myristic acid + 0.002 nervonic acid + 0.002 nonadecylic acid + 0.061 oleate + 0.002 omega-3-arachidonic acid + 0.557 palmitate + 0.0358 palmitolate + 0.002 pentadecylic acid + 0.002 physeteric acid + 0.138 stearate + 0.002 stearidonic acid + 0.002 tricosanoic acid + 0.002 tridecylic acid + 0.002 ximenic acid | cytosol | - | - | -
HMR_10033_REV: Fatty acid pool formation and breakdown (reversible) | 0.0004 (10Z)-heptadecenoic acid + 0.0004 (11Z,14Z)-eicosadienoic acid + 0.0004 (11Z,14Z,17Z)-eicosatrienoic acid + 0.0004 (13Z)-eicosenoic acid + 0.0004 (13Z)-octadecenoic acid + 0.0004 (13Z,16Z)-docosadienoic acid + 0.0038 (4Z,7Z,10Z,13Z,16Z)-DPA + 0.0004 (6Z,9Z)-octadecadienoic acid + 0.0004 (6Z,9Z,12Z,15Z,18Z)-TPA + 0.0004 (6Z,9Z,12Z,15Z,18Z,21Z)-THA + 0.0004 (7Z)-octadecenoic acid + 0.0004 (7Z)-tetradecenoic acid + 0.0004 (9E)-tetradecenoic acid + 0.0004 (9Z,12Z,15Z,18Z)-TTA + 0.0004 (9Z,12Z,15Z,18Z,21Z)-TPA + 0.0004 10,13,16,19-docosatetraenoic acid + 0.0004 10,13,16-docosatriynoic acid + 0.0004 12,15,18,21-tetracosatetraenoic acid + 0.0004 13,16,19-docosatrienoic acid + 0.0004 7-palmitoleic acid + 0.0004 8,11-eicosadienoic acid + 0.0004 9-eicosenoic acid + 0.0004 9-heptadecylenic acid + 0.0014 adrenic acid + 0.1083 arachidonate + 0.0004 behenic acid + 0.0004 cerotic acid + 0.0004 cis-cetoleic acid + 0.0004 cis-erucic acid + 0.0004 cis-gondoic acid + 0.025 cis-vaccenic acid + 0.0278 DHA + 0.0215 dihomo-gamma-linolenate + 0.0059 DPA + 0.0004 eicosanoate + 0.0004 elaidate + 0.0116 EPA + 0.0029 gamma-linolenate + 0.0004 henicosanoic acid + 0.0004 lauric acid + 0.0004 lignocerate + 0.1915 linoleate + 0.0084 linolenate + 0.0004 margaric acid + 0.0004 mead acid + 0.0133 myristic acid + 0.0004 nervonic acid + 0.0004 nonadecylic acid + 0.1545 oleate + 0.0115 omega-3-arachidonic acid + 0.222 palmitate + 0.0219 palmitolate + 0.0004 pentadecylic acid + 0.0004 physeteric acid + 0.1498 stearate + 0.0025 stearidonic acid + 0.0004 tricosanoic acid + 0.0004 tridecylic acid + 0.0004 ximenic acid => fatty acid pool | cytosol | - | - | -
HMR_0031 | 0.19 1,2-diacylglycerol-LD-TAG pool + 0.0014 1-acyl-PE pool + 0.0024 1-radyl-2-acyl-sn-glycero-3-phosphocholine + 0.0006 2-lysolecithin pool + 0.005 cholesterol + 0.34 cholesterol-ester pool + 0.0008 O-1-alk-1-enyl-2-acyl-sn-glycero-3-phosphoethanolamine + 0.0092 PC-LD pool + 0.0034 PE-LD pool + 0.0016 PI pool + 0.0002 PS-LD pool + 0.0004 SM pool + 0.44 TAG-LD pool + 0.005 fatty acid pool => lipid droplet | cytosol | - | PLIN3 or FITM1 or PLIN2 or PLIN1 or PLIN4 or BSCL2 or CIDEA or FITM2 | -
arm_HMR_0032: (arm) | lipid droplet => pmet_HMR_0032 | cytosol | - | PRKACA or PRKACB or PRKACG or FABP4 or PPP1CA or PPP1CC or PPP1CB | -
HMR_0032No1: (No1) | 0.00050186 prot_P17612 [extracellular] + pmet_HMR_0032 [cytosol] => 0.19 1,2-diacylglycerol-LD-TAG pool [cytosol] + 0.0014 1-acyl-PE pool [cytosol] + 0.0024 1-radyl-2-acyl-sn-glycero-3-phosphocholine [cytosol] + 0.0006 2-lysolecithin pool [cytosol] + 0.005 cholesterol [cytosol] + 0.34 cholesterol-ester pool [cytosol] + 0.0008 O-1-alk-1-enyl-2-acyl-sn-glycero-3-phosphoethanolamine [cytosol] + 0.0092 PC-LD pool [cytosol] + 0.0034 PE-LD pool [cytosol] + 0.0016 PI pool [cytosol] + 0.0002 PS-LD pool [cytosol] + 0.0004 SM pool [cytosol] + 0.44 TAG-LD pool [cytosol] + 0.005 fatty acid pool [cytosol] | several | - | PRKACA | -
HMR_10033: Fatty acid pool formation and breakdown | fatty acid pool => 0.0004 (10Z)-heptadecenoic acid + 0.0004 (11Z,14Z)-eicosadienoic acid + 0.0004 (11Z,14Z,17Z)-eicosatrienoic acid + 0.0004 (13Z)-eicosenoic acid + 0.0004 (13Z)-octadecenoic acid + 0.0004 (13Z,16Z)-docosadienoic acid + 0.0038 (4Z,7Z,10Z,13Z,16Z)-DPA + 0.0004 (6Z,9Z)-octadecadienoic acid + 0.0004 (6Z,9Z,12Z,15Z,18Z)-TPA + 0.0004 (6Z,9Z,12Z,15Z,18Z,21Z)-THA + 0.0004 (7Z)-octadecenoic acid + 0.0004 (7Z)-tetradecenoic acid + 0.0004 (9E)-tetradecenoic acid + 0.0004 (9Z,12Z,15Z,18Z)-TTA + 0.0004 (9Z,12Z,15Z,18Z,21Z)-TPA + 0.0004 10,13,16,19-docosatetraenoic acid + 0.0004 10,13,16-docosatriynoic acid + 0.0004 12,15,18,21-tetracosatetraenoic acid + 0.0004 13,16,19-docosatrienoic acid + 0.0004 7-palmitoleic acid + 0.0004 8,11-eicosadienoic acid + 0.0004 9-eicosenoic acid + 0.0004 9-heptadecylenic acid + 0.0014 adrenic acid + 0.1083 arachidonate + 0.0004 behenic acid + 0.0004 cerotic acid + 0.0004 cis-cetoleic acid + 0.0004 cis-erucic acid + 0.0004 cis-gondoic acid + 0.025 cis-vaccenic acid + 0.0278 DHA + 0.0215 dihomo-gamma-linolenate + 0.0059 DPA + 0.0004 eicosanoate + 0.0004 elaidate + 0.0116 EPA + 0.0029 gamma-linolenate + 0.0004 henicosanoic acid + 0.0004 lauric acid + 0.0004 lignocerate + 0.1915 linoleate + 0.0084 linolenate + 0.0004 margaric acid + 0.0004 mead acid + 0.0133 myristic acid + 0.0004 nervonic acid + 0.0004 nonadecylic acid + 0.1545 oleate + 0.0115 omega-3-arachidonic acid + 0.222 palmitate + 0.0219 palmitolate + 0.0004 pentadecylic acid + 0.0004 physeteric acid + 0.1498 stearate + 0.0025 stearidonic acid + 0.0004 tricosanoic acid + 0.0004 tridecylic acid + 0.0004 ximenic acid | cytosol | - | - | -
HMR_0032No2: (No2) | 0.00050186 prot_P22694 [extracellular] + pmet_HMR_0032 [cytosol] => 0.19 1,2-diacylglycerol-LD-TAG pool [cytosol] + 0.0014 1-acyl-PE pool [cytosol] + 0.0024 1-radyl-2-acyl-sn-glycero-3-phosphocholine [cytosol] + 0.0006 2-lysolecithin pool [cytosol] + 0.005 cholesterol [cytosol] + 0.34 cholesterol-ester pool [cytosol] + 0.0008 O-1-alk-1-enyl-2-acyl-sn-glycero-3-phosphoethanolamine [cytosol] + 0.0092 PC-LD pool [cytosol] + 0.0034 PE-LD pool [cytosol] + 0.0016 PI pool [cytosol] + 0.0002 PS-LD pool [cytosol] + 0.0004 SM pool [cytosol] + 0.44 TAG-LD pool [cytosol] + 0.005 fatty acid pool [cytosol] | several | - | PRKACB | -
HMR_0032No3: (No3) | 0.00050186 prot_P22612 [extracellular] + pmet_HMR_0032 [cytosol] => 0.19 1,2-diacylglycerol-LD-TAG pool [cytosol] + 0.0014 1-acyl-PE pool [cytosol] + 0.0024 1-radyl-2-acyl-sn-glycero-3-phosphocholine [cytosol] + 0.0006 2-lysolecithin pool [cytosol] + 0.005 cholesterol [cytosol] + 0.34 cholesterol-ester pool [cytosol] + 0.0008 O-1-alk-1-enyl-2-acyl-sn-glycero-3-phosphoethanolamine [cytosol] + 0.0092 PC-LD pool [cytosol] + 0.0034 PE-LD pool [cytosol] + 0.0016 PI pool [cytosol] + 0.0002 PS-LD pool [cytosol] + 0.0004 SM pool [cytosol] + 0.44 TAG-LD pool [cytosol] + 0.005 fatty acid pool [cytosol] | several | - | PRKACG | -
HMR_0032No4: (No4) | 1.634e-06 prot_P15090 [extracellular] + pmet_HMR_0032 [cytosol] => 0.19 1,2-diacylglycerol-LD-TAG pool [cytosol] + 0.0014 1-acyl-PE pool [cytosol] + 0.0024 1-radyl-2-acyl-sn-glycero-3-phosphocholine [cytosol] + 0.0006 2-lysolecithin pool [cytosol] + 0.005 cholesterol [cytosol] + 0.34 cholesterol-ester pool [cytosol] + 0.0008 O-1-alk-1-enyl-2-acyl-sn-glycero-3-phosphoethanolamine [cytosol] + 0.0092 PC-LD pool [cytosol] + 0.0034 PE-LD pool [cytosol] + 0.0016 PI pool [cytosol] + 0.0002 PS-LD pool [cytosol] + 0.0004 SM pool [cytosol] + 0.44 TAG-LD pool [cytosol] + 0.005 fatty acid pool [cytosol] | several | - | FABP4 | -
HMR_0032No5: (No5) | 1.634e-06 prot_P62136 [extracellular] + pmet_HMR_0032 [cytosol] => 0.19 1,2-diacylglycerol-LD-TAG pool [cytosol] + 0.0014 1-acyl-PE pool [cytosol] + 0.0024 1-radyl-2-acyl-sn-glycero-3-phosphocholine [cytosol] + 0.0006 2-lysolecithin pool [cytosol] + 0.005 cholesterol [cytosol] + 0.34 cholesterol-ester pool [cytosol] + 0.0008 O-1-alk-1-enyl-2-acyl-sn-glycero-3-phosphoethanolamine [cytosol] + 0.0092 PC-LD pool [cytosol] + 0.0034 PE-LD pool [cytosol] + 0.0016 PI pool [cytosol] + 0.0002 PS-LD pool [cytosol] + 0.0004 SM pool [cytosol] + 0.44 TAG-LD pool [cytosol] + 0.005 fatty acid pool [cytosol] | several | - | PPP1CA | -
HMR_0032No6: (No6) | 1.634e-06 prot_P36873 [extracellular] + pmet_HMR_0032 [cytosol] => 0.19 1,2-diacylglycerol-LD-TAG pool [cytosol] + 0.0014 1-acyl-PE pool [cytosol] + 0.0024 1-radyl-2-acyl-sn-glycero-3-phosphocholine [cytosol] + 0.0006 2-lysolecithin pool [cytosol] + 0.005 cholesterol [cytosol] + 0.34 cholesterol-ester pool [cytosol] + 0.0008 O-1-alk-1-enyl-2-acyl-sn-glycero-3-phosphoethanolamine [cytosol] + 0.0092 PC-LD pool [cytosol] + 0.0034 PE-LD pool [cytosol] + 0.0016 PI pool [cytosol] + 0.0002 PS-LD pool [cytosol] + 0.0004 SM pool [cytosol] + 0.44 TAG-LD pool [cytosol] + 0.005 fatty acid pool [cytosol] | several | - | PPP1CC | -
HMR_0032No7: (No7) | 1.634e-06 prot_P62140 [extracellular] + pmet_HMR_0032 [cytosol] => 0.19 1,2-diacylglycerol-LD-TAG pool [cytosol] + 0.0014 1-acyl-PE pool [cytosol] + 0.0024 1-radyl-2-acyl-sn-glycero-3-phosphocholine [cytosol] + 0.0006 2-lysolecithin pool [cytosol] + 0.005 cholesterol [cytosol] + 0.34 cholesterol-ester pool [cytosol] + 0.0008 O-1-alk-1-enyl-2-acyl-sn-glycero-3-phosphoethanolamine [cytosol] + 0.0092 PC-LD pool [cytosol] + 0.0034 PE-LD pool [cytosol] + 0.0016 PI pool [cytosol] + 0.0002 PS-LD pool [cytosol] + 0.0004 SM pool [cytosol] + 0.44 TAG-LD pool [cytosol] + 0.005 fatty acid pool [cytosol] | several | - | PPP1CB | -
HMR_0686 | fatty acid-LD-TG2 pool (liver tissue) => 0.0001 (10Z)-heptadecenoic acid + 0.0001 (11Z,14Z)-eicosadienoic acid + 0.0001 (11Z,14Z,17Z)-eicosatrienoic acid + 0.0001 (13Z)-eicosenoic acid + 0.0001 (13Z)-octadecenoic acid + 0.0001 (13Z,16Z)-docosadienoic acid + 0.0016 (4Z,7Z,10Z,13Z,16Z)-DPA + 0.0001 (6Z,9Z)-octadecadienoic acid + 0.0001 (6Z,9Z,12Z,15Z,18Z)-TPA + 0.0001 (6Z,9Z,12Z,15Z,18Z,21Z)-THA + 0.0001 (7Z)-octadecenoic acid + 0.0001 (7Z)-tetradecenoic acid + 0.0001 (9E)-tetradecenoic acid + 0.0001 (9Z,12Z,15Z,18Z)-TTA + 0.0001 (9Z,12Z,15Z,18Z,21Z)-TPA + 0.0001 10,13,16,19-docosatetraenoic acid + 0.0001 10,13,16-docosatriynoic acid + 0.0001 12,15,18,21-tetracosatetraenoic acid + 0.0001 13,16,19-docosatrienoic acid + 0.0001 7-palmitoleic acid + 0.0001 8,11-eicosadienoic acid + 0.0001 9-eicosenoic acid + 0.0001 9-heptadecylenic acid + 0.0032 adrenic acid + 0.0521 arachidonate + 0.0001 behenic acid + 0.0001 cerotic acid + 0.0001 cis-cetoleic acid + 0.0001 cis-erucic acid + 0.0001 cis-gondoic acid + 0.0217 cis-vaccenic acid + 0.0081 DHA + 0.0023 dihomo-gamma-linolenate + 0.0018 DPA + 0.0001 eicosanoate + 0.0001 elaidate + 0.0003 EPA + 0.003 gamma-linolenate + 0.0001 henicosanoic acid + 0.0001 lauric acid + 0.0001 lignocerate + 0.281 linoleate + 0.0119 linolenate + 0.0001 margaric acid + 0.0001 mead acid + 0.0024 myristic acid + 0.0001 nervonic acid + 0.0001 nonadecylic acid + 0.4226 oleate + 0.0001 omega-3-arachidonic acid + 0.12 palmitate + 0.0229 palmitolate + 0.0001 pentadecylic acid + 0.0001 physeteric acid + 0.0384 stearate + 0.0025 stearidonic acid + 0.0001 tricosanoic acid + 0.0001 tridecylic acid + 0.0001 ximenic acid | cytosol | - | - | -
HMR_0687 | fatty acid-LD-TG3 pool (liver tissue) => 0.0001 (10Z)-heptadecenoic acid + 0.0001 (11Z,14Z)-eicosadienoic acid + 0.0001 (11Z,14Z,17Z)-eicosatrienoic acid + 0.0001 (13Z)-eicosenoic acid + 0.0001 (13Z)-octadecenoic acid + 0.0001 (13Z,16Z)-docosadienoic acid + 0.0011 (4Z,7Z,10Z,13Z,16Z)-DPA + 0.0001 (6Z,9Z)-octadecadienoic acid + 0.0001 (6Z,9Z,12Z,15Z,18Z)-TPA + 0.0001 (6Z,9Z,12Z,15Z,18Z,21Z)-THA + 0.0001 (7Z)-octadecenoic acid + 0.0001 (7Z)-tetradecenoic acid + 0.0001 (9E)-tetradecenoic acid + 0.0001 (9Z,12Z,15Z,18Z)-TTA + 0.0001 (9Z,12Z,15Z,18Z,21Z)-TPA + 0.0001 10,13,16,19-docosatetraenoic acid + 0.0001 10,13,16-docosatriynoic acid + 0.0001 12,15,18,21-tetracosatetraenoic acid + 0.0001 13,16,19-docosatrienoic acid + 0.0001 7-palmitoleic acid + 0.0001 8,11-eicosadienoic acid + 0.0001 9-eicosenoic acid + 0.0001 9-heptadecylenic acid + 0.0022 adrenic acid + 0.0264 arachidonate + 0.0001 behenic acid + 0.0001 cerotic acid + 0.0001 cis-cetoleic acid + 0.0001 cis-erucic acid + 0.0001 cis-gondoic acid + 0.0194 cis-vaccenic acid + 0.0221 DHA + 0.0141 dihomo-gamma-linolenate + 0.0038 DPA + 0.0001 eicosanoate + 0.0001 elaidate + 0.0035 EPA + 0.0081 gamma-linolenate + 0.0001 henicosanoic acid + 0.0001 lauric acid + 0.0001 lignocerate + 0.278 linoleate + 0.0023 linolenate + 0.0001 margaric acid + 0.0001 mead acid + 0.003 myristic acid + 0.0001 nervonic acid + 0.0001 nonadecylic acid + 0.4519 oleate + 0.0001 omega-3-arachidonic acid + 0.0849 palmitate + 0.014 palmitolate + 0.0001 pentadecylic acid + 0.0001 physeteric acid + 0.0584 stearate + 0.0026 stearidonic acid + 0.0001 tricosanoic acid + 0.0001 tridecylic acid + 0.0001 ximenic acid | cytosol | - | - | -
HMR_0689 | fatty acid-LD-PE pool (liver tissue) => 0.0005 (10Z)-heptadecenoic acid + 0.0005 (11Z,14Z)-eicosadienoic acid + 0.0005 (11Z,14Z,17Z)-eicosatrienoic acid + 0.0005 (13Z)-eicosenoic acid + 0.0005 (13Z)-octadecenoic acid + 0.0005 (13Z,16Z)-docosadienoic acid + 0.0052 (4Z,7Z,10Z,13Z,16Z)-DPA + 0.0005 (6Z,9Z)-octadecadienoic acid + 0.0005 (6Z,9Z,12Z,15Z,18Z)-TPA + 0.0005 (6Z,9Z,12Z,15Z,18Z,21Z)-THA + 0.0005 (7Z)-octadecenoic acid + 0.0005 (7Z)-tetradecenoic acid + 0.0005 (9E)-tetradecenoic acid + 0.0005 (9Z,12Z,15Z,18Z)-TTA + 0.0005 (9Z,12Z,15Z,18Z,21Z)-TPA + 0.0005 10,13,16,19-docosatetraenoic acid + 0.0005 10,13,16-docosatriynoic acid + 0.0005 12,15,18,21-tetracosatetraenoic acid + 0.0005 13,16,19-docosatrienoic acid + 0.0005 7-palmitoleic acid + 0.0005 8,11-eicosadienoic acid + 0.0005 9-eicosenoic acid + 0.0005 9-heptadecylenic acid + 0.0007 adrenic acid + 0.2125 arachidonate + 0.0005 behenic acid + 0.0005 cerotic acid + 0.0005 cis-cetoleic acid + 0.0005 cis-erucic acid + 0.0005 cis-gondoic acid + 0.0285 cis-vaccenic acid + 0.0459 DHA + 0.0411 dihomo-gamma-linolenate + 0.0067 DPA + 0.0005 eicosanoate + 0.0005 elaidate + 0.0221 EPA + 0.0011 gamma-linolenate + 0.0005 henicosanoic acid + 0.0005 lauric acid + 0.0005 lignocerate + 0.1312 linoleate + 0.0166 linolenate + 0.0005 margaric acid + 0.0005 mead acid + 0.0319 myristic acid + 0.0005 nervonic acid + 0.0005 nonadecylic acid + 0.0619 oleate + 0.0163 omega-3-arachidonic acid + 0.1243 palmitate + 0.0327 palmitolate + 0.0005 pentadecylic acid + 0.0005 physeteric acid + 0.1983 stearate + 0.0025 stearidonic acid + 0.0005 tricosanoic acid + 0.0005 tridecylic acid + 0.0005 ximenic acid | cytosol | - | - | -
HMR_0690 | fatty acid-LD-PS pool (liver tissue) => 0.0005 (10Z)-heptadecenoic acid + 0.0005 (11Z,14Z)-eicosadienoic acid + 0.0005 (11Z,14Z,17Z)-eicosatrienoic acid + 0.0005 (13Z)-eicosenoic acid + 0.0005 (13Z)-octadecenoic acid + 0.0005 (13Z,16Z)-docosadienoic acid + 0.0055 (4Z,7Z,10Z,13Z,16Z)-DPA + 0.0005 (6Z,9Z)-octadecadienoic acid + 0.0005 (6Z,9Z,12Z,15Z,18Z)-TPA + 0.0005 (6Z,9Z,12Z,15Z,18Z,21Z)-THA + 0.0005 (7Z)-octadecenoic acid + 0.0005 (7Z)-tetradecenoic acid + 0.0005 (9E)-tetradecenoic acid + 0.0005 (9Z,12Z,15Z,18Z)-TTA + 0.0005 (9Z,12Z,15Z,18Z,21Z)-TPA + 0.0005 10,13,16,19-docosatetraenoic acid + 0.0005 10,13,16-docosatriynoic acid + 0.0005 12,15,18,21-tetracosatetraenoic acid + 0.0005 13,16,19-docosatrienoic acid + 0.0005 7-palmitoleic acid + 0.0005 8,11-eicosadienoic acid + 0.0005 9-eicosenoic acid + 0.0005 9-heptadecylenic acid + 0.0043 adrenic acid + 0.2005 arachidonate + 0.0005 behenic acid + 0.0005 cerotic acid + 0.0005 cis-cetoleic acid + 0.0005 cis-erucic acid + 0.0005 cis-gondoic acid + 0.0131 cis-vaccenic acid + 0.0931 DHA + 0.0089 dihomo-gamma-linolenate + 0.0329 DPA + 0.0005 eicosanoate + 0.0005 elaidate + 0.0286 EPA + 0.0011 gamma-linolenate + 0.0005 henicosanoic acid + 0.0005 lauric acid + 0.0005 lignocerate + 0.0177 linoleate + 0.0035 linolenate + 0.0005 margaric acid + 0.0005 mead acid + 0.0055 myristic acid + 0.0005 nervonic acid + 0.0005 nonadecylic acid + 0.0323 oleate + 0.0174 omega-3-arachidonic acid + 0.0337 palmitate + 0.0058 palmitolate + 0.0005 pentadecylic acid + 0.0005 physeteric acid + 0.4731 stearate + 0.0025 stearidonic acid + 0.0005 tricosanoic acid + 0.0005 tridecylic acid + 0.0005 ximenic acid | cytosol | - | - | -
HMR_0691 | fatty acid-LD-PI pool (liver tissue) => 0.0005 (10Z)-heptadecenoic acid + 0.0005 (11Z,14Z)-eicosadienoic acid + 0.0005 (11Z,14Z,17Z)-eicosatrienoic acid + 0.0005 (13Z)-eicosenoic acid + 0.0005 (13Z)-octadecenoic acid + 0.0005 (13Z,16Z)-docosadienoic acid + 0.0124 (4Z,7Z,10Z,13Z,16Z)-DPA + 0.0005 (6Z,9Z)-octadecadienoic acid + 0.0005 (6Z,9Z,12Z,15Z,18Z)-TPA + 0.0005 (6Z,9Z,12Z,15Z,18Z,21Z)-THA + 0.0005 (7Z)-octadecenoic acid + 0.0005 (7Z)-tetradecenoic acid + 0.0005 (9E)-tetradecenoic acid + 0.0005 (9Z,12Z,15Z,18Z)-TTA + 0.0005 (9Z,12Z,15Z,18Z,21Z)-TPA + 0.0005 10,13,16,19-docosatetraenoic acid + 0.0005 10,13,16-docosatriynoic acid + 0.0005 12,15,18,21-tetracosatetraenoic acid + 0.0005 13,16,19-docosatrienoic acid + 0.0005 7-palmitoleic acid + 0.0005 8,11-eicosadienoic acid + 0.0005 9-eicosenoic acid + 0.0005 9-heptadecylenic acid + 0.0031 adrenic acid + 0.2118 arachidonate + 0.0005 behenic acid + 0.0005 cerotic acid + 0.0005 cis-cetoleic acid + 0.0005 cis-erucic acid + 0.0005 cis-gondoic acid + 0.0266 cis-vaccenic acid + 0.0269 DHA + 0.0228 dihomo-gamma-linolenate + 0.0101 DPA + 0.0005 eicosanoate + 0.0005 elaidate + 0.0043 EPA + 0.0012 gamma-linolenate + 0.0005 henicosanoic acid + 0.0005 lauric acid + 0.0005 lignocerate + 0.0678 linoleate + 0.0019 linolenate + 0.0005 margaric acid + 0.0005 mead acid + 0.0056 myristic acid + 0.0005 nervonic acid + 0.0005 nonadecylic acid + 0.136 oleate + 0.0179 omega-3-arachidonic acid + 0.0678 palmitate + 0.0053 palmitolate + 0.0005 pentadecylic acid + 0.0005 physeteric acid + 0.3553 stearate + 0.0027 stearidonic acid + 0.0005 tricosanoic acid + 0.0005 tridecylic acid + 0.0005 ximenic acid | cytosol | - | - | -
HMR_1185 | 4(R)-hydroxy-dodec-(6Z)-enoate + CoA => (2E)-dodecenoyl-CoA + H+ + O2 | mitochondria | - | - | -
HMR_1227 | 4(S)-hydroxy-dodec-(6Z)-enoate + CoA => (2E)-dodecenoyl-CoA + H+ + O2 | mitochondria | - | - | -
HMR_5233 | HDL remnant => 2 apoA1 + 30 H+ + 90 PC-LD pool + 25 PE-LD pool + 30 PS-LD pool + 75 SM pool | lysosome | - | - | -
HMR_5238 | LDL remnant => 25 2-lysolecithin pool + apoB100 + 110 CDP-diacylglycerol-LD-PI pool + 220 H+ + 425 PC-LD pool + 30 PE-LD pool + 160 SM pool | lysosome | - | - | -
HMR_5243 | VLDL remnant => 165 2-lysolecithin pool + apoB100 + 7 apoE + 500 cholesterol + 1645 cholesterol-ester pool + H+ + 2165 PC-LD pool + 185 PE-LD pool + PI pool + 755 SM pool | lysosome | - | - | -
HMR_10037: cholesterol-ester pool formation and breakdown | cholesterol-ester pool => 0.0004 cholesterol-ester-10,13,16,19-docosa + 0.0004 cholesterol-ester-10,13,16-docosa + 0.0004 cholesterol-ester-10-hepta + 0.0004 cholesterol-ester-11,14,17-eico + 0.0004 cholesterol-ester-11,14-eicosa + 0.0004 cholesterol-ester-11-docose + 0.0004 cholesterol-ester-11-eico + 0.0004 cholesterol-ester-12,15,18,21-tetracosa + 0.0004 cholesterol-ester-13,16,19-doco + 0.0004 cholesterol-ester-13,16-docosa + 0.0004 cholesterol-ester-13-docose + 0.0004 cholesterol-ester-13-eicose + 0.0004 cholesterol-ester-13-octade + 0.0004 cholesterol-ester-15-tetra + 0.0278 cholesterol-ester-4,7,10,13,16,19-doco + 0.0038 cholesterol-ester-4,7,10,13,16-docosa + 0.0116 cholesterol-ester-5,8,11,14,17-eico + 0.0004 cholesterol-ester-5,8,11-eico + 0.0004 cholesterol-ester-5-tetra + 0.0004 cholesterol-ester-6,9,12,15,18,21-tetra + 0.0004 cholesterol-ester-6,9,12,15,18-tetraco + 0.0025 cholesterol-ester-6,9,12,15-octa + 0.0004 cholesterol-ester-6,9-octa + 0.0059 cholesterol-ester-7,10,13,16,19-docosa + 0.0014 cholesterol-ester-7,10,13,16-docosa + 0.0004 cholesterol-ester-7-hexa + 0.0004 cholesterol-ester-7-octade + 0.0004 cholesterol-ester-7-tetrade + 0.0115 cholesterol-ester-8,11,14,17-eico + 0.0004 cholesterol-ester-8,11-eico + 0.0004 cholesterol-ester-9,12,15,18,21-tetra + 0.0004 cholesterol-ester-9,12,15,18-tetraco + 0.0004 cholesterol-ester-9-eicose + 0.0004 cholesterol-ester-9-heptade + 0.0004 cholesterol-ester-9-octa + 0.0004 cholesterol-ester-9-tetrade + 0.1083 cholesterol-ester-arach + 0.025 cholesterol-ester-cis-vac + 0.0215 cholesterol-ester-dihomo-gamma + 0.0004 cholesterol-ester-docosa + 0.0004 cholesterol-ester-eico + 0.0029 cholesterol-ester-gamma-lin + 0.0004 cholesterol-ester-heneico + 0.0004 cholesterol-ester-hepta + 0.0004 cholesterol-ester-hexacosa + 0.0004 cholesterol-ester-hexecose + 0.0004 cholesterol-ester-laur + 0.1915 cholesterol-ester-lin + 0.0084 cholesterol-ester-linolen + 0.0133 cholesterol-ester-myrist + 0.0004 cholesterol-ester-nanode + 0.1545 cholesterol-ester-ol + 0.222 cholesterol-ester-palm + 0.0219 cholesterol-ester-palmn + 0.0004 cholesterol-ester-penta + 0.1498 cholesterol-ester-stea + 0.0004 cholesterol-ester-tetraco + 0.0004 cholesterol-ester-trico + 0.0004 cholesterol-ester-tridec | lysosome | - | - | -